Path2Models BMID000000141191: Galactose metabolism
Organism: Acidaminococcus fermentans (strain ATCC 25085 / DSM 20731 / VR4)
12 reactions and 11 genes.
The model assigns no subsystems; reactions are grouped by the KEGG pathway of their KEGG reaction, so a group may be only a fragment of its pathway. Arrows are two-way because the pipeline did not curate directions.

- H(+) + diphosphate(3-) + UDP-D-glucose(2-) ⇌ H(+) + UTP (3-) + alpha-D-glucose 1-phosphate(2-) in the intracellular. UTP:alpha-D-glucose-1-phosphate uridylyltransferase (EC 2.7.7.9), encoded by galU or MetaCyc_GHUL_1500_MONOMER. KEGG R00289.
- alpha-D-glucose 6-phosphate(2-) ⇌ alpha-D-glucose 1-phosphate(2-) in the intracellular. alpha-D-Glucose 1-phosphate 1,6-phosphomutase (EC 5.4.2.10, 5.4.2.2, 5.4.2.5, 5.4.2.6, 5.4.2.8), encoded by MetaCyc_GHUL_978_MONOMER. KEGG R00959.
- 2 H(+) + D-tagatose 1,6-bisphosphate + UDP ⇌ UTP (3-) + D-tagatofuranose 6-phosphate(2-) in the intracellular. UTP:D-Tagatose 6-phosphate 1-phosphotransferase (EC 2.7.1.11), encoded by ACFER_RS01330. KEGG R03238.
- H(+) + D-tagatose 1,6-bisphosphate + ADP ⇌ ATP + D-tagatofuranose 6-phosphate(2-) in the intracellular. ATP:D-tagatose-6-phosphate 1-phosphotransferase (EC 2.7.1.11, 2.7.1.144, 2.7.1.145, 2.7.1.56), encoded by ACFER_RS01330 or MetaCyc_GHUL_1088_MONOMER. KEGG R03236.
- 2 H(+) + D-tagatose 1,6-bisphosphate + CDP ⇌ CTP(3-) + D-tagatofuranose 6-phosphate(2-) in the intracellular. CTP:D-Tagatose 6-phosphate 1-phosphotransferase (EC 2.7.1.11), encoded by ACFER_RS01330. KEGG R03237.
- 2 H(+) + D-tagatose 1,6-bisphosphate + IDP ⇌ ITP(3-) + D-tagatofuranose 6-phosphate(2-) in the intracellular. ITP:D-Tagatose 6-phosphate 1-phosphotransferase (EC 2.7.1.11), encoded by ACFER_RS01330. KEGG R03239.
- D-tagatofuranose 6-phosphate(2-) ⇌ D-galactose 6-phosphate in the intracellular. D-Galactose 6-phosphate ketol-isomerase (EC 5.3.1.26), encoded by MetaCyc_GHUL_448_MONOMER. KEGG R03240.
- H2O + lactose 6-phosphate ⇌ beta-D-glucose + D-galactose 6-phosphate in the intracellular. Lactose 6-phosphate 6-phosphogalactohydrolase (EC 3.2.1.85), no gene assigned. KEGG R03256, R06110.
- UDP-D-glucose(2-) ⇌ UDP-alpha-D-galactose in the intracellular. UDP-glucose 4-epimerase (EC 5.1.3.2), encoded by galE or MetaCyc_GHUL_2019_MONOMER. KEGG R00291.
- UDP-alpha-D-galactose ⇌ UDP-alpha-D-galactofuranose in the intracellular. UDP-D-galactopyranose furanomutase (EC 5.4.99.9), encoded by MetaCyc_GHUL_779_MONOMER. KEGG R00505.
- D-tagatose 1,6-bisphosphate ⇌ D-glyceraldehyde 3-phosphate + glycerone phosphate in the intracellular. D-tagatose 1,6-bisphosphate D-glyceraldehyde-3-phosphate-lyase (glycerone-phosphate-forming) (EC 4.1.2.40), encoded by MetaCyc_GHUL_1052_MONOMER. KEGG R01069.
- H2O + N-acetyl-D-galactosamine 6-phosphate ⇌ acetate + D-galactosamine 6-phosphate in the intracellular. N-acetyl-D-galactosamine 6-phosphate amidohydrolase (EC 3.5.1.25), encoded by MetaCyc_GHUL_143_MONOMER. KEGG R05168.

Genes: galU, MetaCyc_GHUL_1500_MONOMER, ACFER_RS01330, MetaCyc_GHUL_1088_MONOMER, galE, MetaCyc_GHUL_2019_MONOMER, MetaCyc_GHUL_1052_MONOMER, MetaCyc_GHUL_978_MONOMER, MetaCyc_GHUL_143_MONOMER, MetaCyc_GHUL_779_MONOMER, MetaCyc_GHUL_448_MONOMER